One subsystem of modelKMX_Glucoseoxidase (edkerk/pcSecYeastSpecies), a genome-scale metabolic model of an organism or community that the file does not name: 21477 reactions and 269 genes (part 2 of 103).
The model file names no subsystems; reactions are grouped by the subsystem or pathway that their identifiers have in BiGG, VMH, KEGG or MetaCyc, so a group may be only a fragment of its pathway.

reaction | equation | compartment | EC | gene rule | PMID
KLMA_10078_OG_M1_M8_COPII_common_ERGLA_Ypt1p_Uso1p_bug1p_Bet3p_Bet5p_Trs20p_Trs23p_Trs31p_Trs33p COPII fusion | H2O [cytoplasm] + GTP [cytoplasm] + KLMA 10078 OG M1 M8 COP coated [cytoplasm] => H+ [cytoplasm] + phosphate [cytoplasm] + GDP [cytoplasm] + KLMA 10078 OG M1 M8[Golgi] [Golgi] | several | - | - | -
KLMA 10078 OG M1 M9 ERAD misfold sec Kar2p complex | 7 H2O[endoplasmic reticulum] + 7 ATP [endoplasmic reticulum] + KLMA_10078_OG_M1_M9 [endoplasmic reticulum] => 7 H+[endoplasmic reticulum] + 7 phosphate [endoplasmic reticulum] + 7 ADP [endoplasmic reticulum] + KLMA_10078_OG_M1_M9_misf [endoplasmic reticulum] | several | - | - | -
KLMA_10078_OG_M1_M9_ER demanosylation_s_ERAD3A_sec_Mns1p_complex | 2 H2O[endoplasmic reticulum] + KLMA_10078_OG_M1_M9_misf_G1 [endoplasmic reticulum] => 2 D-mannose [endoplasmic reticulum] + KLMA_10078_OG_M1_M9_misf_G2 [endoplasmic reticulum] | several | - | - | -
KLMA_10078_OG_M1_M9_ERNG_FL_NG_Htm1p_Pdi1P complex ER demanosylation | 2 H2O[endoplasmic reticulum] + KLMA_10078_OG_M1_M9_misf_G2 [endoplasmic reticulum] => 2 D-mannose [endoplasmic reticulum] + KLMA_10078_OG_M1_M9_misf_G3 [endoplasmic reticulum] | several | - | - | -
KLMA 10078 OG M1 M9 cycle accumulation sec acc kar2p complex | 70 H2O[endoplasmic reticulum] + 70 ATP [endoplasmic reticulum] + KLMA_10078_OG_M1_M9_misf2 [endoplasmic reticulum] => 70 H+[endoplasmic reticulum] + 70 phosphate [endoplasmic reticulum] + 70 ADP [endoplasmic reticulum] + KLMA_10078_OG_M1_M9_misfolding_acc [endoplasmic reticulum] | several | - | - | -
KLMA 10089 ERAD misfold sec Kar2p complex | 17 H2O[endoplasmic reticulum] + 17 ATP [endoplasmic reticulum] + KLMA_10089 [endoplasmic reticulum] => 17 H+[endoplasmic reticulum] + 17 phosphate [endoplasmic reticulum] + 17 ADP [endoplasmic reticulum] + KLMA_10089_misf [endoplasmic reticulum] | several | - | - | -
KLMA 10089 cycle accumulation sec acc kar2p complex | 170 H2O[endoplasmic reticulum] + 170 ATP [endoplasmic reticulum] + KLMA_10089_misf2 [endoplasmic reticulum] => 170 H+[endoplasmic reticulum] + 170 phosphate [endoplasmic reticulum] + 170 ADP [endoplasmic reticulum] + KLMA_10089_misfolding_acc [endoplasmic reticulum] | several | - | - | -
KLMA_10089_COPII_TransM_ERGL1B_sec_Sec12p_Sar1p_Sec23p_Sec24p_Bet1p_Bos1p_complex Pre budding complex forming for soluble proteins | H2O[endoplasmic reticulum] + GTP [endoplasmic reticulum] + KLMA_10089 [endoplasmic reticulum] => H+[endoplasmic reticulum] + GDP [endoplasmic reticulum] + phosphate [endoplasmic reticulum] + KLMA_10089_COP_coated [endoplasmic reticulum] | several | - | - | -
KLMA_10089_COPII_common_ERGLA_Sec12p_Sar1p_Sec23p_Sec24p_Erv29p COPII formation | KLMA_10089_COP_coated [endoplasmic reticulum] => KLMA 10089 COP coated [cytoplasm] | several | - | - | -
KLMA_10089_COPII_common_ERGLA_Ypt1p_Uso1p_bug1p_Bet3p_Bet5p_Trs20p_Trs23p_Trs31p_Trs33p COPII fusion | H2O [cytoplasm] + GTP [cytoplasm] + KLMA 10089 COP coated [cytoplasm] => H+ [cytoplasm] + phosphate [cytoplasm] + GDP [cytoplasm] + KLMA_10089[Golgi] [Golgi] | several | - | - | -
KLMA 10106 ERAD misfold sec Kar2p complex | 15 H2O[endoplasmic reticulum] + 15 ATP [endoplasmic reticulum] + KLMA_10106 [endoplasmic reticulum] => 15 H+[endoplasmic reticulum] + 15 phosphate [endoplasmic reticulum] + 15 ADP [endoplasmic reticulum] + KLMA_10106_misf [endoplasmic reticulum] | several | - | - | -
KLMA 10106 cycle accumulation sec acc kar2p complex | 150 H2O[endoplasmic reticulum] + 150 ATP [endoplasmic reticulum] + KLMA_10106_misf2 [endoplasmic reticulum] => 150 H+[endoplasmic reticulum] + 150 phosphate [endoplasmic reticulum] + 150 ADP [endoplasmic reticulum] + KLMA_10106_misfolding_acc [endoplasmic reticulum] | several | - | - | -
KLMA_10106_COPII_TransM_ERGL1B_sec_Sec12p_Sar1p_Sec23p_Sec24p_Bet1p_Bos1p_complex Pre budding complex forming for soluble proteins | H2O[endoplasmic reticulum] + GTP [endoplasmic reticulum] + KLMA_10106 [endoplasmic reticulum] => H+[endoplasmic reticulum] + GDP [endoplasmic reticulum] + phosphate [endoplasmic reticulum] + KLMA_10106_COP_coated [endoplasmic reticulum] | several | - | - | -
KLMA_10106_COPII_common_ERGLA_Sec12p_Sar1p_Sec23p_Sec24p_Erv29p COPII formation | KLMA_10106_COP_coated [endoplasmic reticulum] => KLMA 10106 COP coated [cytoplasm] | several | - | - | -
KLMA_10106_COPII_common_ERGLA_Ypt1p_Uso1p_bug1p_Bet3p_Bet5p_Trs20p_Trs23p_Trs31p_Trs33p COPII fusion | H2O [cytoplasm] + GTP [cytoplasm] + KLMA 10106 COP coated [cytoplasm] => H+ [cytoplasm] + phosphate [cytoplasm] + GDP [cytoplasm] + KLMA_10106[Golgi] [Golgi] | several | - | - | -
KLMA 10107 ERAD misfold sec Kar2p complex | 14 H2O[endoplasmic reticulum] + 14 ATP [endoplasmic reticulum] + KLMA_10107 [endoplasmic reticulum] => 14 H+[endoplasmic reticulum] + 14 phosphate [endoplasmic reticulum] + 14 ADP [endoplasmic reticulum] + KLMA_10107_misf [endoplasmic reticulum] | several | - | - | -
KLMA 10107 cycle accumulation sec acc kar2p complex | 140 H2O[endoplasmic reticulum] + 140 ATP [endoplasmic reticulum] + KLMA_10107_misf2 [endoplasmic reticulum] => 140 H+[endoplasmic reticulum] + 140 phosphate [endoplasmic reticulum] + 140 ADP [endoplasmic reticulum] + KLMA_10107_misfolding_acc [endoplasmic reticulum] | several | - | - | -
KLMA_10107_COPII_TransM_ERGL1B_sec_Sec12p_Sar1p_Sec23p_Sec24p_Bet1p_Bos1p_complex Pre budding complex forming for soluble proteins | H2O[endoplasmic reticulum] + GTP [endoplasmic reticulum] + KLMA_10107 [endoplasmic reticulum] => H+[endoplasmic reticulum] + GDP [endoplasmic reticulum] + phosphate [endoplasmic reticulum] + KLMA_10107_COP_coated [endoplasmic reticulum] | several | - | - | -
KLMA_10107_COPII_common_ERGLA_Sec12p_Sar1p_Sec23p_Sec24p_Erv29p COPII formation | KLMA_10107_COP_coated [endoplasmic reticulum] => KLMA 10107 COP coated [cytoplasm] | several | - | - | -
KLMA_10107_COPII_common_ERGLA_Ypt1p_Uso1p_bug1p_Bet3p_Bet5p_Trs20p_Trs23p_Trs31p_Trs33p COPII fusion | H2O [cytoplasm] + GTP [cytoplasm] + KLMA 10107 COP coated [cytoplasm] => H+ [cytoplasm] + phosphate [cytoplasm] + GDP [cytoplasm] + KLMA_10107[Golgi] [Golgi] | several | - | - | -
KLMA 10155 ERAD misfold sec Kar2p complex | 23 H2O[endoplasmic reticulum] + 23 ATP [endoplasmic reticulum] + KLMA_10155 [endoplasmic reticulum] => 23 H+[endoplasmic reticulum] + 23 phosphate [endoplasmic reticulum] + 23 ADP [endoplasmic reticulum] + KLMA_10155_misf [endoplasmic reticulum] | several | - | - | -
KLMA 10155 cycle accumulation sec acc kar2p complex | 230 H2O[endoplasmic reticulum] + 230 ATP [endoplasmic reticulum] + KLMA_10155_misf2 [endoplasmic reticulum] => 230 H+[endoplasmic reticulum] + 230 phosphate [endoplasmic reticulum] + 230 ADP [endoplasmic reticulum] + KLMA_10155_misfolding_acc [endoplasmic reticulum] | several | - | - | -
KLMA_10155_COPII_TransM_ERGL1B_sec_Sec12p_Sar1p_Sec23p_Sec24p_Bet1p_Bos1p_complex Pre budding complex forming for soluble proteins | H2O[endoplasmic reticulum] + GTP [endoplasmic reticulum] + KLMA_10155 [endoplasmic reticulum] => H+[endoplasmic reticulum] + GDP [endoplasmic reticulum] + phosphate [endoplasmic reticulum] + KLMA_10155_COP_coated [endoplasmic reticulum] | several | - | - | -
KLMA_10155_COPII_common_ERGLA_Sec12p_Sar1p_Sec23p_Sec24p_Erv29p COPII formation | KLMA_10155_COP_coated [endoplasmic reticulum] => KLMA 10155 COP coated [cytoplasm] | several | - | - | -
KLMA_10155_COPII_common_ERGLA_Ypt1p_Uso1p_bug1p_Bet3p_Bet5p_Trs20p_Trs23p_Trs31p_Trs33p COPII fusion | H2O [cytoplasm] + GTP [cytoplasm] + KLMA 10155 COP coated [cytoplasm] => H+ [cytoplasm] + phosphate [cytoplasm] + GDP [cytoplasm] + KLMA_10155[Golgi] [Golgi] | several | - | - | -
KLMA 10159 ERAD misfold sec Kar2p complex | 9 H2O[endoplasmic reticulum] + 9 ATP [endoplasmic reticulum] + KLMA_10159 [endoplasmic reticulum] => 9 H+[endoplasmic reticulum] + 9 phosphate [endoplasmic reticulum] + 9 ADP [endoplasmic reticulum] + KLMA_10159_misf [endoplasmic reticulum] | several | - | - | -
KLMA 10159 cycle accumulation sec acc kar2p complex | 90 H2O[endoplasmic reticulum] + 90 ATP [endoplasmic reticulum] + KLMA_10159_misf2 [endoplasmic reticulum] => 90 H+[endoplasmic reticulum] + 90 phosphate [endoplasmic reticulum] + 90 ADP [endoplasmic reticulum] + KLMA_10159_misfolding_acc [endoplasmic reticulum] | several | - | - | -
KLMA_10159_COPII_TransM_ERGL1B_sec_Sec12p_Sar1p_Sec23p_Sec24p_Bet1p_Bos1p_complex Pre budding complex forming for soluble proteins | H2O[endoplasmic reticulum] + GTP [endoplasmic reticulum] + KLMA_10159 [endoplasmic reticulum] => H+[endoplasmic reticulum] + GDP [endoplasmic reticulum] + phosphate [endoplasmic reticulum] + KLMA_10159_COP_coated [endoplasmic reticulum] | several | - | - | -
KLMA_10159_COPII_common_ERGLA_Sec12p_Sar1p_Sec23p_Sec24p_Erv29p COPII formation | KLMA_10159_COP_coated [endoplasmic reticulum] => KLMA 10159 COP coated [cytoplasm] | several | - | - | -
KLMA_10159_COPII_common_ERGLA_Ypt1p_Uso1p_bug1p_Bet3p_Bet5p_Trs20p_Trs23p_Trs31p_Trs33p COPII fusion | H2O [cytoplasm] + GTP [cytoplasm] + KLMA 10159 COP coated [cytoplasm] => H+ [cytoplasm] + phosphate [cytoplasm] + GDP [cytoplasm] + KLMA_10159[Golgi] [Golgi] | several | - | - | -
KLMA_10169_ERNG_FLI_NG_Cwh41p_complex ER Glycan trimming I | H2O[endoplasmic reticulum] + KLMA_10169_G3M9 [endoplasmic reticulum] => D-glucose[endoplasmic reticulum] + KLMA_10169_G2M9 [endoplasmic reticulum] | several | - | - | -
KLMA_10169_ERNG_FLII_NG_Rot2p_complex ER Glycan trimming II | H2O[endoplasmic reticulum] + KLMA_10169_G2M9 [endoplasmic reticulum] => D-glucose[endoplasmic reticulum] + KLMA_10169_G1M9 [endoplasmic reticulum] | several | - | - | -
KLMA_10169_ERNG_FLIII_NG_Rot2p_complex ER Glycan trimming III | H2O[endoplasmic reticulum] + KLMA_10169_G1M9 [endoplasmic reticulum] => D-glucose[endoplasmic reticulum] + KLMA_10169_M9 [endoplasmic reticulum] | several | - | - | -
KLMA_10169_ERNG_FLIV_NG_Mns1p_complex ER demanosylation I | H2O[endoplasmic reticulum] + KLMA_10169_M9 [endoplasmic reticulum] => D-mannose [endoplasmic reticulum] + KLMA_10169_M8 [endoplasmic reticulum] | several | - | - | -
KLMA_10169_M8_COPII_TransM_ERGL1B_sec_Sec12p_Sar1p_Sec23p_Sec24p_Bet1p_Bos1p_complex Pre budding complex forming for soluble proteins | H2O[endoplasmic reticulum] + GTP [endoplasmic reticulum] + KLMA_10169_M8 [endoplasmic reticulum] => H+[endoplasmic reticulum] + GDP [endoplasmic reticulum] + phosphate [endoplasmic reticulum] + KLMA_10169_M8_COP_coated [endoplasmic reticulum] | several | - | - | -
KLMA_10169_M8_COPII_common_ERGLA_Sec12p_Sar1p_Sec23p_Sec24p_Erv29p COPII formation | KLMA_10169_M8_COP_coated [endoplasmic reticulum] => KLMA 10169 M8 COP coated [cytoplasm] | several | - | - | -
KLMA_10169_M8_COPII_common_ERGLA_Ypt1p_Uso1p_bug1p_Bet3p_Bet5p_Trs20p_Trs23p_Trs31p_Trs33p COPII fusion | H2O [cytoplasm] + GTP [cytoplasm] + KLMA 10169 M8 COP coated [cytoplasm] => H+ [cytoplasm] + phosphate [cytoplasm] + GDP [cytoplasm] + KLMA 10169 M8[Golgi] [Golgi] | several | - | - | -
KLMA 10169 M9 ERAD misfold sec Kar2p complex | 8 H2O[endoplasmic reticulum] + 8 ATP [endoplasmic reticulum] + KLMA_10169_M9 [endoplasmic reticulum] => 8 H+[endoplasmic reticulum] + 8 phosphate [endoplasmic reticulum] + 8 ADP [endoplasmic reticulum] + KLMA_10169_M9_misf [endoplasmic reticulum] | several | - | - | -
KLMA_10169_M9_ER demanosylation_s_ERAD3A_sec_Mns1p_complex | H2O[endoplasmic reticulum] + KLMA_10169_M9_misf_G1 [endoplasmic reticulum] => D-mannose [endoplasmic reticulum] + KLMA_10169_M9_misf_G2 [endoplasmic reticulum] | several | - | - | -
KLMA_10169_M9_ERNG_FL_NG_Htm1p_Pdi1P complex ER demanosylation | H2O[endoplasmic reticulum] + KLMA_10169_M9_misf_G2 [endoplasmic reticulum] => D-mannose [endoplasmic reticulum] + KLMA_10169_M9_misf_G3 [endoplasmic reticulum] | several | - | - | -
KLMA 10169 M9 cycle accumulation sec acc kar2p complex | 80 H2O[endoplasmic reticulum] + 80 ATP [endoplasmic reticulum] + KLMA_10169_M9_misf2 [endoplasmic reticulum] => 80 H+[endoplasmic reticulum] + 80 phosphate [endoplasmic reticulum] + 80 ADP [endoplasmic reticulum] + KLMA_10169_M9_misfolding_acc [endoplasmic reticulum] | several | - | - | -
KLMA 10196 ERAD misfold sec Kar2p complex | 9 H2O[endoplasmic reticulum] + 9 ATP [endoplasmic reticulum] + KLMA_10196 [endoplasmic reticulum] => 9 H+[endoplasmic reticulum] + 9 phosphate [endoplasmic reticulum] + 9 ADP [endoplasmic reticulum] + KLMA_10196_misf [endoplasmic reticulum] | several | - | - | -
KLMA 10196 cycle accumulation sec acc kar2p complex | 90 H2O[endoplasmic reticulum] + 90 ATP [endoplasmic reticulum] + KLMA_10196_misf2 [endoplasmic reticulum] => 90 H+[endoplasmic reticulum] + 90 phosphate [endoplasmic reticulum] + 90 ADP [endoplasmic reticulum] + KLMA_10196_misfolding_acc [endoplasmic reticulum] | several | - | - | -
KLMA_10196_COPII_TransM_ERGL1B_sec_Sec12p_Sar1p_Sec23p_Sec24p_Bet1p_Bos1p_complex Pre budding complex forming for soluble proteins | H2O[endoplasmic reticulum] + GTP [endoplasmic reticulum] + KLMA_10196 [endoplasmic reticulum] => H+[endoplasmic reticulum] + GDP [endoplasmic reticulum] + phosphate [endoplasmic reticulum] + KLMA_10196_COP_coated [endoplasmic reticulum] | several | - | - | -
KLMA_10196_COPII_common_ERGLA_Sec12p_Sar1p_Sec23p_Sec24p_Erv29p COPII formation | KLMA_10196_COP_coated [endoplasmic reticulum] => KLMA 10196 COP coated [cytoplasm] | several | - | - | -
KLMA_10196_COPII_common_ERGLA_Ypt1p_Uso1p_bug1p_Bet3p_Bet5p_Trs20p_Trs23p_Trs31p_Trs33p COPII fusion | H2O [cytoplasm] + GTP [cytoplasm] + KLMA 10196 COP coated [cytoplasm] => H+ [cytoplasm] + phosphate [cytoplasm] + GDP [cytoplasm] + KLMA_10196[Golgi] [Golgi] | several | - | - | -
KLMA 10216 OG M1 ERAD misfold sec Kar2p complex | 14 H2O[endoplasmic reticulum] + 14 ATP [endoplasmic reticulum] + KLMA_10216_OG_M1 [endoplasmic reticulum] => 14 H+[endoplasmic reticulum] + 14 phosphate [endoplasmic reticulum] + 14 ADP [endoplasmic reticulum] + KLMA_10216_OG_M1_misf [endoplasmic reticulum] | several | - | - | -
KLMA_10260_GPI_GPI transfer using sugar and lipid dispatched from misfolded GPI protein_GPIR_complex | 6-O-2-O-alpha-D-mannosyl-(1-2)-{alpha-D-mannosyl-2-O-((2-aminoethyl)phosphoryl)-(1-2)-alpha-D-mannosyl-(1-6)-2-O-((2-aminoethyl)phosphoryl)-alpha-D-mannosyl-(1-4)-alpha-D-glucosaminyl}-O-inositol-P-ceramide C (C26) [endoplasmic reticulum] + KLMA_10260 [endoplasmic reticulum] => H2O[endoplasmic reticulum] + KLMA_10260_GPI_G6 [endoplasmic reticulum] | several | - | - | -
KLMA_10260_GPI_G6_ERNG_NG_OSTC_complex ER N-glycosylation | 14 Glucose(3)Mannose(9)GlucoseNAc(2)-PP-dolichol [endoplasmic reticulum] + KLMA_10260_GPI_G6 [endoplasmic reticulum] => 14 dolichyl phosphate[endoplasmic reticulum] + KLMA_10260_GPI_G6_G3M9 [endoplasmic reticulum] | several | - | - | -
KLMA_10260_GPI_G6_ERNG_FLI_NG_Cwh41p_complex ER Glycan trimming I | 14 H2O[endoplasmic reticulum] + KLMA_10260_GPI_G6_G3M9 [endoplasmic reticulum] => 14 D-glucose[endoplasmic reticulum] + KLMA_10260_GPI_G6_G2M9 [endoplasmic reticulum] | several | - | - | -
KLMA_10260_GPI_G6_ERNG_FLII_NG_Rot2p_complex ER Glycan trimming II | 14 H2O[endoplasmic reticulum] + KLMA_10260_GPI_G6_G2M9 [endoplasmic reticulum] => 14 D-glucose[endoplasmic reticulum] + KLMA_10260_GPI_G6_G1M9 [endoplasmic reticulum] | several | - | - | -
KLMA_10260_GPI_G6_ERNG_FLIII_NG_Rot2p_complex ER Glycan trimming III | 14 H2O[endoplasmic reticulum] + KLMA_10260_GPI_G6_G1M9 [endoplasmic reticulum] => 14 D-glucose[endoplasmic reticulum] + KLMA_10260_GPI_G6_M9 [endoplasmic reticulum] | several | - | - | -
KLMA_10260_GPI_G6_ERNG_FLIV_NG_Mns1p_complex ER demanosylation I | 14 H2O[endoplasmic reticulum] + KLMA_10260_GPI_G6_M9 [endoplasmic reticulum] => 14 D-mannose [endoplasmic reticulum] + KLMA_10260_GPI_G6_M8 [endoplasmic reticulum] | several | - | - | -
KLMA_10260_GPI_G6_M8_COPII_GPI_ERGL1C_sec_Sec12p_Sar1p_Sec23p_Sec24p_Emp24p_Erp1p_Erp2p_Erv25p_Bos1p_Bet1p_complex Pre budding complex forming for GPI-anchored proteins | H2O[endoplasmic reticulum] + GTP [endoplasmic reticulum] + KLMA_10260_GPI_G6_M8 [endoplasmic reticulum] => H+[endoplasmic reticulum] + GDP [endoplasmic reticulum] + phosphate [endoplasmic reticulum] + KLMA_10260_GPI_G6_M8_GPI_G1_COP [endoplasmic reticulum] | several | - | - | -
KLMA_10260_GPI_G6_M8_COPII_GPI_ERGLB_Sec13p_Sec31p_Sec16p_Sed4p_Sec5p_Sec17p COPII formation | KLMA_10260_GPI_G6_M8_GPI_G1_COP [endoplasmic reticulum] => KLMA 10260 GPI G6 M8 GPI G2 COP [cytoplasm] | several | - | - | -
KLMA_10260_GPI_G6_M8_COPII_GPI_ERGLB_Ypt1p_Uso1p_bug1p_Bet3p_Bet5p_Trs20p_Trs23p_Trs31p_Trs33p COPII fusion | H2O [cytoplasm] + GTP [cytoplasm] + KLMA 10260 GPI G6 M8 GPI G2 COP [cytoplasm] => H+ [cytoplasm] + phosphate [cytoplasm] + GDP [cytoplasm] + KLMA 10260 GPI G6 M8[Golgi] [Golgi] | several | - | - | -
KLMA 10260 GPI G6 M9 ERAD misfold sec Kar2p complex | 16 H2O[endoplasmic reticulum] + 16 ATP [endoplasmic reticulum] + KLMA_10260_GPI_G6_M9 [endoplasmic reticulum] => 16 H+[endoplasmic reticulum] + 16 phosphate [endoplasmic reticulum] + 16 ADP [endoplasmic reticulum] + KLMA_10260_GPI_G6_M9_misf [endoplasmic reticulum] | several | - | - | -
Simple dolichyl phosphate diffusion | dolichyl phosphate [cytoplasm] <=> dolichyl phosphate[endoplasmic reticulum] | several | - | - | -
Dolichol-P-Man dependent alpha(1-3) mannosyltransferase | Mannose(5)GlucoseNAc(2)-PP-dolichol [endoplasmic reticulum] + dolichyl D-mannosyl phosphate [endoplasmic reticulum] <=> dolichyl phosphate[endoplasmic reticulum] + Mannose(6)GlucoseNAc(2)-PP-dolichol [endoplasmic reticulum] | several | - | - | -
alpha-1,2-mannosyltransferase | dolichyl D-mannosyl phosphate [endoplasmic reticulum] + Mannose(6)GlucoseNAc(2)-PP-dolichol [endoplasmic reticulum] <=> dolichyl phosphate[endoplasmic reticulum] + Mannose(7)GlucoseNAc(2)-PP-dolichol [endoplasmic reticulum] | several | - | - | -
alpha-1,6-mannosyltransferase | dolichyl D-mannosyl phosphate [endoplasmic reticulum] + Mannose(7)GlucoseNAc(2)-PP-dolichol [endoplasmic reticulum] <=> dolichyl phosphate[endoplasmic reticulum] + Mannose(8)GlucoseNAc(2)-PP-dolichol [endoplasmic reticulum] | several | - | - | -
alpha-1,2-mannosyltransferase | dolichyl D-mannosyl phosphate [endoplasmic reticulum] + Mannose(8)GlucoseNAc(2)-PP-dolichol [endoplasmic reticulum] <=> dolichyl phosphate[endoplasmic reticulum] + Mannose(9)GlucoseNAc(2)-PP-dolichol [endoplasmic reticulum] | several | - | - | -
glucosyltransferase | dolichyl beta-D-glucosyl phosphate[endoplasmic reticulum] + Mannose(9)GlucoseNAc(2)-PP-dolichol [endoplasmic reticulum] => dolichyl phosphate[endoplasmic reticulum] + GlucoseMannose(9)GlucoseNAc(2)-PP-dolichol [endoplasmic reticulum] | several | - | - | -
alpha-1,3-glucosyltransferase | dolichyl beta-D-glucosyl phosphate[endoplasmic reticulum] + GlucoseMannose(9)GlucoseNAc(2)-PP-dolichol [endoplasmic reticulum] => dolichyl phosphate[endoplasmic reticulum] + Glucose(2)Mannose(9)GlucoseNAc(2)-PP-dolichol [endoplasmic reticulum] | several | - | - | -
alpha-1,2-glucosyltransferase | dolichyl beta-D-glucosyl phosphate[endoplasmic reticulum] + Glucose(2)Mannose(9)GlucoseNAc(2)-PP-dolichol [endoplasmic reticulum] => dolichyl phosphate[endoplasmic reticulum] + Glucose(3)Mannose(9)GlucoseNAc(2)-PP-dolichol [endoplasmic reticulum] | several | - | - | -
KLMA_10009_ERNG_NG_OSTC_complex ER N-glycosylation | Glucose(3)Mannose(9)GlucoseNAc(2)-PP-dolichol [endoplasmic reticulum] + KLMA_10009 [endoplasmic reticulum] => dolichyl phosphate[endoplasmic reticulum] + KLMA_10009_G3M9 [endoplasmic reticulum] | several | - | - | -
KLMA_10053_ERNG_NG_OSTC_complex ER N-glycosylation | 3 Glucose(3)Mannose(9)GlucoseNAc(2)-PP-dolichol [endoplasmic reticulum] + KLMA_10053 [endoplasmic reticulum] => 3 dolichyl phosphate[endoplasmic reticulum] + KLMA_10053_G3M9 [endoplasmic reticulum] | several | - | - | -
KLMA_10078_OG_M1_ERNG_NG_OSTC_complex ER N-glycosylation | 2 Glucose(3)Mannose(9)GlucoseNAc(2)-PP-dolichol [endoplasmic reticulum] + KLMA_10078_OG_M1 [endoplasmic reticulum] => 2 dolichyl phosphate[endoplasmic reticulum] + KLMA_10078_OG_M1_G3M9 [endoplasmic reticulum] | several | - | - | -
KLMA_10169_ERNG_NG_OSTC_complex ER N-glycosylation | Glucose(3)Mannose(9)GlucoseNAc(2)-PP-dolichol [endoplasmic reticulum] + KLMA_10169 [endoplasmic reticulum] => dolichyl phosphate[endoplasmic reticulum] + KLMA_10169_G3M9 [endoplasmic reticulum] | several | - | - | -
KLMA_10231_OG_M1_ERNG_NG_OSTC_complex ER N-glycosylation | 4 Glucose(3)Mannose(9)GlucoseNAc(2)-PP-dolichol [endoplasmic reticulum] + KLMA_10231_OG_M1 [endoplasmic reticulum] => 4 dolichyl phosphate[endoplasmic reticulum] + KLMA_10231_OG_M1_G3M9 [endoplasmic reticulum] | several | - | - | -
KLMA_10231_OG_M1_ERNG_FLI_NG_Cwh41p_complex ER Glycan trimming I | 4 H2O[endoplasmic reticulum] + KLMA_10231_OG_M1_G3M9 [endoplasmic reticulum] => 4 D-glucose[endoplasmic reticulum] + KLMA_10231_OG_M1_G2M9 [endoplasmic reticulum] | several | - | - | -
KLMA_10231_OG_M1_ERNG_FLII_NG_Rot2p_complex ER Glycan trimming II | 4 H2O[endoplasmic reticulum] + KLMA_10231_OG_M1_G2M9 [endoplasmic reticulum] => 4 D-glucose[endoplasmic reticulum] + KLMA_10231_OG_M1_G1M9 [endoplasmic reticulum] | several | - | - | -
KLMA_10231_OG_M1_ERNG_FLIII_NG_Rot2p_complex ER Glycan trimming III | 4 H2O[endoplasmic reticulum] + KLMA_10231_OG_M1_G1M9 [endoplasmic reticulum] => 4 D-glucose[endoplasmic reticulum] + KLMA_10231_OG_M1_M9 [endoplasmic reticulum] | several | - | - | -
KLMA_10231_OG_M1_ERNG_FLIV_NG_Mns1p_complex ER demanosylation I | 4 H2O[endoplasmic reticulum] + KLMA_10231_OG_M1_M9 [endoplasmic reticulum] => 4 D-mannose [endoplasmic reticulum] + KLMA_10231_OG_M1_M8 [endoplasmic reticulum] | several | - | - | -
KLMA_10231_OG_M1_M8_s_COPII_normal_ERGL1A_sec_Sec12p_Sar1p_Sec23p_Sec24p_Erv29p_Bet1p_Bos1p_complex Pre budding complex forming for soluble proteins | H2O[endoplasmic reticulum] + GTP [endoplasmic reticulum] + KLMA_10231_OG_M1_M8 [endoplasmic reticulum] => H+[endoplasmic reticulum] + GDP [endoplasmic reticulum] + phosphate [endoplasmic reticulum] + KLMA_10231_OG_M1_M8_COP_coated [endoplasmic reticulum] | several | - | - | -
KLMA_10231_OG_M1_M8_COPII_common_ERGLA_Sec12p_Sar1p_Sec23p_Sec24p_Erv29p COPII formation | KLMA_10231_OG_M1_M8_COP_coated [endoplasmic reticulum] => KLMA 10231 OG M1 M8 COP coated [cytoplasm] | several | - | - | -
KLMA_10231_OG_M1_M8_COPII_common_ERGLA_Ypt1p_Uso1p_bug1p_Bet3p_Bet5p_Trs20p_Trs23p_Trs31p_Trs33p COPII fusion | H2O [cytoplasm] + GTP [cytoplasm] + KLMA 10231 OG M1 M8 COP coated [cytoplasm] => H+ [cytoplasm] + phosphate [cytoplasm] + GDP [cytoplasm] + KLMA 10231 OG M1 M8[Golgi] [Golgi] | several | - | - | -
KLMA 10231 OG M1 M9 ERAD misfold sec Kar2p complex | 15 H2O[endoplasmic reticulum] + 15 ATP [endoplasmic reticulum] + KLMA_10231_OG_M1_M9 [endoplasmic reticulum] => 15 H+[endoplasmic reticulum] + 15 phosphate [endoplasmic reticulum] + 15 ADP [endoplasmic reticulum] + KLMA_10231_OG_M1_M9_misf [endoplasmic reticulum] | several | - | - | -
KLMA_10234_ERNG_NG_OSTC_complex ER N-glycosylation | Glucose(3)Mannose(9)GlucoseNAc(2)-PP-dolichol [endoplasmic reticulum] + KLMA_10234 [endoplasmic reticulum] => dolichyl phosphate[endoplasmic reticulum] + KLMA_10234_G3M9 [endoplasmic reticulum] | several | - | - | -
KLMA_10234_ERNG_FLI_NG_Cwh41p_complex ER Glycan trimming I | H2O[endoplasmic reticulum] + KLMA_10234_G3M9 [endoplasmic reticulum] => D-glucose[endoplasmic reticulum] + KLMA_10234_G2M9 [endoplasmic reticulum] | several | - | - | -
KLMA_10234_ERNG_FLII_NG_Rot2p_complex ER Glycan trimming II | H2O[endoplasmic reticulum] + KLMA_10234_G2M9 [endoplasmic reticulum] => D-glucose[endoplasmic reticulum] + KLMA_10234_G1M9 [endoplasmic reticulum] | several | - | - | -
KLMA_10234_ERNG_FLIII_NG_Rot2p_complex ER Glycan trimming III | H2O[endoplasmic reticulum] + KLMA_10234_G1M9 [endoplasmic reticulum] => D-glucose[endoplasmic reticulum] + KLMA_10234_M9 [endoplasmic reticulum] | several | - | - | -
KLMA_10234_ERNG_FLIV_NG_Mns1p_complex ER demanosylation I | H2O[endoplasmic reticulum] + KLMA_10234_M9 [endoplasmic reticulum] => D-mannose [endoplasmic reticulum] + KLMA_10234_M8 [endoplasmic reticulum] | several | - | - | -
KLMA_10234_M8_s_COPII_normal_ERGL1A_sec_Sec12p_Sar1p_Sec23p_Sec24p_Erv29p_Bet1p_Bos1p_complex Pre budding complex forming for soluble proteins | H2O[endoplasmic reticulum] + GTP [endoplasmic reticulum] + KLMA_10234_M8 [endoplasmic reticulum] => H+[endoplasmic reticulum] + GDP [endoplasmic reticulum] + phosphate [endoplasmic reticulum] + KLMA_10234_M8_COP_coated [endoplasmic reticulum] | several | - | - | -
KLMA_10234_M8_COPII_common_ERGLA_Sec12p_Sar1p_Sec23p_Sec24p_Erv29p COPII formation | KLMA_10234_M8_COP_coated [endoplasmic reticulum] => KLMA 10234 M8 COP coated [cytoplasm] | several | - | - | -
KLMA_10234_M8_COPII_common_ERGLA_Ypt1p_Uso1p_bug1p_Bet3p_Bet5p_Trs20p_Trs23p_Trs31p_Trs33p COPII fusion | H2O [cytoplasm] + GTP [cytoplasm] + KLMA 10234 M8 COP coated [cytoplasm] => H+ [cytoplasm] + phosphate [cytoplasm] + GDP [cytoplasm] + KLMA 10234 M8[Golgi] [Golgi] | several | - | - | -
KLMA 10234 M9 ERAD misfold sec Kar2p complex | 11 H2O[endoplasmic reticulum] + 11 ATP [endoplasmic reticulum] + KLMA_10234_M9 [endoplasmic reticulum] => 11 H+[endoplasmic reticulum] + 11 phosphate [endoplasmic reticulum] + 11 ADP [endoplasmic reticulum] + KLMA_10234_M9_misf [endoplasmic reticulum] | several | - | - | -
KLMA_10257_ERNG_NG_OSTC_complex ER N-glycosylation | 2 Glucose(3)Mannose(9)GlucoseNAc(2)-PP-dolichol [endoplasmic reticulum] + KLMA_10257 [endoplasmic reticulum] => 2 dolichyl phosphate[endoplasmic reticulum] + KLMA_10257_G3M9 [endoplasmic reticulum] | several | - | - | -
KLMA_10257_ERNG_FLI_NG_Cwh41p_complex ER Glycan trimming I | 2 H2O[endoplasmic reticulum] + KLMA_10257_G3M9 [endoplasmic reticulum] => 2 D-glucose[endoplasmic reticulum] + KLMA_10257_G2M9 [endoplasmic reticulum] | several | - | - | -
KLMA_10257_ERNG_FLII_NG_Rot2p_complex ER Glycan trimming II | 2 H2O[endoplasmic reticulum] + KLMA_10257_G2M9 [endoplasmic reticulum] => 2 D-glucose[endoplasmic reticulum] + KLMA_10257_G1M9 [endoplasmic reticulum] | several | - | - | -
KLMA_10257_ERNG_FLIII_NG_Rot2p_complex ER Glycan trimming III | 2 H2O[endoplasmic reticulum] + KLMA_10257_G1M9 [endoplasmic reticulum] => 2 D-glucose[endoplasmic reticulum] + KLMA_10257_M9 [endoplasmic reticulum] | several | - | - | -
KLMA_10257_ERNG_FLIV_NG_Mns1p_complex ER demanosylation I | 2 H2O[endoplasmic reticulum] + KLMA_10257_M9 [endoplasmic reticulum] => 2 D-mannose [endoplasmic reticulum] + KLMA_10257_M8 [endoplasmic reticulum] | several | - | - | -
KLMA_10257_M8_COPII_TransM_ERGL1B_sec_Sec12p_Sar1p_Sec23p_Sec24p_Bet1p_Bos1p_complex Pre budding complex forming for soluble proteins | H2O[endoplasmic reticulum] + GTP [endoplasmic reticulum] + KLMA_10257_M8 [endoplasmic reticulum] => H+[endoplasmic reticulum] + GDP [endoplasmic reticulum] + phosphate [endoplasmic reticulum] + KLMA_10257_M8_COP_coated [endoplasmic reticulum] | several | - | - | -
KLMA_10257_M8_COPII_common_ERGLA_Sec12p_Sar1p_Sec23p_Sec24p_Erv29p COPII formation | KLMA_10257_M8_COP_coated [endoplasmic reticulum] => KLMA 10257 M8 COP coated [cytoplasm] | several | - | - | -
KLMA_10257_M8_COPII_common_ERGLA_Ypt1p_Uso1p_bug1p_Bet3p_Bet5p_Trs20p_Trs23p_Trs31p_Trs33p COPII fusion | H2O [cytoplasm] + GTP [cytoplasm] + KLMA 10257 M8 COP coated [cytoplasm] => H+ [cytoplasm] + phosphate [cytoplasm] + GDP [cytoplasm] + KLMA 10257 M8[Golgi] [Golgi] | several | - | - | -
KLMA 10257 M9 ERAD misfold sec Kar2p complex | 13 H2O[endoplasmic reticulum] + 13 ATP [endoplasmic reticulum] + KLMA_10257_M9 [endoplasmic reticulum] => 13 H+[endoplasmic reticulum] + 13 phosphate [endoplasmic reticulum] + 13 ADP [endoplasmic reticulum] + KLMA_10257_M9_misf [endoplasmic reticulum] | several | - | - | -
KLMA_10289_OG_M1_ERNG_NG_OSTC_complex ER N-glycosylation | 6 Glucose(3)Mannose(9)GlucoseNAc(2)-PP-dolichol [endoplasmic reticulum] + KLMA_10289_OG_M1 [endoplasmic reticulum] => 6 dolichyl phosphate[endoplasmic reticulum] + KLMA_10289_OG_M1_G3M9 [endoplasmic reticulum] | several | - | - | -
KLMA_10289_OG_M1_ERNG_FLI_NG_Cwh41p_complex ER Glycan trimming I | 6 H2O[endoplasmic reticulum] + KLMA_10289_OG_M1_G3M9 [endoplasmic reticulum] => 6 D-glucose[endoplasmic reticulum] + KLMA_10289_OG_M1_G2M9 [endoplasmic reticulum] | several | - | - | -
KLMA_10289_OG_M1_ERNG_FLII_NG_Rot2p_complex ER Glycan trimming II | 6 H2O[endoplasmic reticulum] + KLMA_10289_OG_M1_G2M9 [endoplasmic reticulum] => 6 D-glucose[endoplasmic reticulum] + KLMA_10289_OG_M1_G1M9 [endoplasmic reticulum] | several | - | - | -
KLMA_10289_OG_M1_ERNG_FLIII_NG_Rot2p_complex ER Glycan trimming III | 6 H2O[endoplasmic reticulum] + KLMA_10289_OG_M1_G1M9 [endoplasmic reticulum] => 6 D-glucose[endoplasmic reticulum] + KLMA_10289_OG_M1_M9 [endoplasmic reticulum] | several | - | - | -
KLMA_10289_OG_M1_ERNG_FLIV_NG_Mns1p_complex ER demanosylation I | 6 H2O[endoplasmic reticulum] + KLMA_10289_OG_M1_M9 [endoplasmic reticulum] => 6 D-mannose [endoplasmic reticulum] + KLMA_10289_OG_M1_M8 [endoplasmic reticulum] | several | - | - | -
KLMA_10289_OG_M1_M8_COPII_TransM_ERGL1B_sec_Sec12p_Sar1p_Sec23p_Sec24p_Bet1p_Bos1p_complex Pre budding complex forming for soluble proteins | H2O[endoplasmic reticulum] + GTP [endoplasmic reticulum] + KLMA_10289_OG_M1_M8 [endoplasmic reticulum] => H+[endoplasmic reticulum] + GDP [endoplasmic reticulum] + phosphate [endoplasmic reticulum] + KLMA_10289_OG_M1_M8_COP_coated [endoplasmic reticulum] | several | - | - | -
KLMA_10289_OG_M1_M8_COPII_common_ERGLA_Sec12p_Sar1p_Sec23p_Sec24p_Erv29p COPII formation | KLMA_10289_OG_M1_M8_COP_coated [endoplasmic reticulum] => KLMA 10289 OG M1 M8 COP coated [cytoplasm] | several | - | - | -
KLMA_10289_OG_M1_M8_COPII_common_ERGLA_Ypt1p_Uso1p_bug1p_Bet3p_Bet5p_Trs20p_Trs23p_Trs31p_Trs33p COPII fusion | H2O [cytoplasm] + GTP [cytoplasm] + KLMA 10289 OG M1 M8 COP coated [cytoplasm] => H+ [cytoplasm] + phosphate [cytoplasm] + GDP [cytoplasm] + KLMA 10289 OG M1 M8[Golgi] [Golgi] | several | - | - | -
KLMA 10289 OG M1 M9 ERAD misfold sec Kar2p complex | 13 H2O[endoplasmic reticulum] + 13 ATP [endoplasmic reticulum] + KLMA_10289_OG_M1_M9 [endoplasmic reticulum] => 13 H+[endoplasmic reticulum] + 13 phosphate [endoplasmic reticulum] + 13 ADP [endoplasmic reticulum] + KLMA_10289_OG_M1_M9_misf [endoplasmic reticulum] | several | - | - | -
KLMA_10295_ERNG_NG_OSTC_complex ER N-glycosylation | 2 Glucose(3)Mannose(9)GlucoseNAc(2)-PP-dolichol [endoplasmic reticulum] + KLMA_10295 [endoplasmic reticulum] => 2 dolichyl phosphate[endoplasmic reticulum] + KLMA_10295_G3M9 [endoplasmic reticulum] | several | - | - | -
KLMA_10295_ERNG_FLI_NG_Cwh41p_complex ER Glycan trimming I | 2 H2O[endoplasmic reticulum] + KLMA_10295_G3M9 [endoplasmic reticulum] => 2 D-glucose[endoplasmic reticulum] + KLMA_10295_G2M9 [endoplasmic reticulum] | several | - | - | -
KLMA_10295_ERNG_FLII_NG_Rot2p_complex ER Glycan trimming II | 2 H2O[endoplasmic reticulum] + KLMA_10295_G2M9 [endoplasmic reticulum] => 2 D-glucose[endoplasmic reticulum] + KLMA_10295_G1M9 [endoplasmic reticulum] | several | - | - | -
KLMA_10295_ERNG_FLIII_NG_Rot2p_complex ER Glycan trimming III | 2 H2O[endoplasmic reticulum] + KLMA_10295_G1M9 [endoplasmic reticulum] => 2 D-glucose[endoplasmic reticulum] + KLMA_10295_M9 [endoplasmic reticulum] | several | - | - | -
KLMA_10295_ERNG_FLIV_NG_Mns1p_complex ER demanosylation I | 2 H2O[endoplasmic reticulum] + KLMA_10295_M9 [endoplasmic reticulum] => 2 D-mannose [endoplasmic reticulum] + KLMA_10295_M8 [endoplasmic reticulum] | several | - | - | -
KLMA_10295_M8_COPII_TransM_ERGL1B_sec_Sec12p_Sar1p_Sec23p_Sec24p_Bet1p_Bos1p_complex Pre budding complex forming for soluble proteins | H2O[endoplasmic reticulum] + GTP [endoplasmic reticulum] + KLMA_10295_M8 [endoplasmic reticulum] => H+[endoplasmic reticulum] + GDP [endoplasmic reticulum] + phosphate [endoplasmic reticulum] + KLMA_10295_M8_COP_coated [endoplasmic reticulum] | several | - | - | -
KLMA_10295_M8_COPII_common_ERGLA_Sec12p_Sar1p_Sec23p_Sec24p_Erv29p COPII formation | KLMA_10295_M8_COP_coated [endoplasmic reticulum] => KLMA 10295 M8 COP coated [cytoplasm] | several | - | - | -
KLMA_10295_M8_COPII_common_ERGLA_Ypt1p_Uso1p_bug1p_Bet3p_Bet5p_Trs20p_Trs23p_Trs31p_Trs33p COPII fusion | H2O [cytoplasm] + GTP [cytoplasm] + KLMA 10295 M8 COP coated [cytoplasm] => H+ [cytoplasm] + phosphate [cytoplasm] + GDP [cytoplasm] + KLMA 10295 M8[Golgi] [Golgi] | several | - | - | -
KLMA 10295 M9 ERAD misfold sec Kar2p complex | 12 H2O[endoplasmic reticulum] + 12 ATP [endoplasmic reticulum] + KLMA_10295_M9 [endoplasmic reticulum] => 12 H+[endoplasmic reticulum] + 12 phosphate [endoplasmic reticulum] + 12 ADP [endoplasmic reticulum] + KLMA_10295_M9_misf [endoplasmic reticulum] | several | - | - | -
KLMA_10298_OG_M1_ERNG_NG_OSTC_complex ER N-glycosylation | Glucose(3)Mannose(9)GlucoseNAc(2)-PP-dolichol [endoplasmic reticulum] + KLMA_10298_OG_M1 [endoplasmic reticulum] => dolichyl phosphate[endoplasmic reticulum] + KLMA_10298_OG_M1_G3M9 [endoplasmic reticulum] | several | - | - | -
KLMA_10298_OG_M1_ERNG_FLI_NG_Cwh41p_complex ER Glycan trimming I | H2O[endoplasmic reticulum] + KLMA_10298_OG_M1_G3M9 [endoplasmic reticulum] => D-glucose[endoplasmic reticulum] + KLMA_10298_OG_M1_G2M9 [endoplasmic reticulum] | several | - | - | -
KLMA_10298_OG_M1_ERNG_FLII_NG_Rot2p_complex ER Glycan trimming II | H2O[endoplasmic reticulum] + KLMA_10298_OG_M1_G2M9 [endoplasmic reticulum] => D-glucose[endoplasmic reticulum] + KLMA_10298_OG_M1_G1M9 [endoplasmic reticulum] | several | - | - | -
KLMA_10298_OG_M1_ERNG_FLIII_NG_Rot2p_complex ER Glycan trimming III | H2O[endoplasmic reticulum] + KLMA_10298_OG_M1_G1M9 [endoplasmic reticulum] => D-glucose[endoplasmic reticulum] + KLMA_10298_OG_M1_M9 [endoplasmic reticulum] | several | - | - | -
KLMA_10298_OG_M1_ERNG_FLIV_NG_Mns1p_complex ER demanosylation I | H2O[endoplasmic reticulum] + KLMA_10298_OG_M1_M9 [endoplasmic reticulum] => D-mannose [endoplasmic reticulum] + KLMA_10298_OG_M1_M8 [endoplasmic reticulum] | several | - | - | -
KLMA_10298_OG_M1_M8_COPII_TransM_ERGL1B_sec_Sec12p_Sar1p_Sec23p_Sec24p_Bet1p_Bos1p_complex Pre budding complex forming for soluble proteins | H2O[endoplasmic reticulum] + GTP [endoplasmic reticulum] + KLMA_10298_OG_M1_M8 [endoplasmic reticulum] => H+[endoplasmic reticulum] + GDP [endoplasmic reticulum] + phosphate [endoplasmic reticulum] + KLMA_10298_OG_M1_M8_COP_coated [endoplasmic reticulum] | several | - | - | -
KLMA_10298_OG_M1_M8_COPII_common_ERGLA_Sec12p_Sar1p_Sec23p_Sec24p_Erv29p COPII formation | KLMA_10298_OG_M1_M8_COP_coated [endoplasmic reticulum] => KLMA 10298 OG M1 M8 COP coated [cytoplasm] | several | - | - | -
KLMA_10298_OG_M1_M8_COPII_common_ERGLA_Ypt1p_Uso1p_bug1p_Bet3p_Bet5p_Trs20p_Trs23p_Trs31p_Trs33p COPII fusion | H2O [cytoplasm] + GTP [cytoplasm] + KLMA 10298 OG M1 M8 COP coated [cytoplasm] => H+ [cytoplasm] + phosphate [cytoplasm] + GDP [cytoplasm] + KLMA 10298 OG M1 M8[Golgi] [Golgi] | several | - | - | -
KLMA 10298 OG M1 M9 ERAD misfold sec Kar2p complex | 13 H2O[endoplasmic reticulum] + 13 ATP [endoplasmic reticulum] + KLMA_10298_OG_M1_M9 [endoplasmic reticulum] => 13 H+[endoplasmic reticulum] + 13 phosphate [endoplasmic reticulum] + 13 ADP [endoplasmic reticulum] + KLMA_10298_OG_M1_M9_misf [endoplasmic reticulum] | several | - | - | -
KLMA_10311_OG_M1_ERNG_NG_OSTC_complex ER N-glycosylation | Glucose(3)Mannose(9)GlucoseNAc(2)-PP-dolichol [endoplasmic reticulum] + KLMA_10311_OG_M1 [endoplasmic reticulum] => dolichyl phosphate[endoplasmic reticulum] + KLMA_10311_OG_M1_G3M9 [endoplasmic reticulum] | several | - | - | -
KLMA_10311_OG_M1_ERNG_FLI_NG_Cwh41p_complex ER Glycan trimming I | H2O[endoplasmic reticulum] + KLMA_10311_OG_M1_G3M9 [endoplasmic reticulum] => D-glucose[endoplasmic reticulum] + KLMA_10311_OG_M1_G2M9 [endoplasmic reticulum] | several | - | - | -
KLMA_10311_OG_M1_ERNG_FLII_NG_Rot2p_complex ER Glycan trimming II | H2O[endoplasmic reticulum] + KLMA_10311_OG_M1_G2M9 [endoplasmic reticulum] => D-glucose[endoplasmic reticulum] + KLMA_10311_OG_M1_G1M9 [endoplasmic reticulum] | several | - | - | -
KLMA_10311_OG_M1_ERNG_FLIII_NG_Rot2p_complex ER Glycan trimming III | H2O[endoplasmic reticulum] + KLMA_10311_OG_M1_G1M9 [endoplasmic reticulum] => D-glucose[endoplasmic reticulum] + KLMA_10311_OG_M1_M9 [endoplasmic reticulum] | several | - | - | -
KLMA_10311_OG_M1_ERNG_FLIV_NG_Mns1p_complex ER demanosylation I | H2O[endoplasmic reticulum] + KLMA_10311_OG_M1_M9 [endoplasmic reticulum] => D-mannose [endoplasmic reticulum] + KLMA_10311_OG_M1_M8 [endoplasmic reticulum] | several | - | - | -
KLMA_10311_OG_M1_M8_COPII_TransM_ERGL1B_sec_Sec12p_Sar1p_Sec23p_Sec24p_Bet1p_Bos1p_complex Pre budding complex forming for soluble proteins | H2O[endoplasmic reticulum] + GTP [endoplasmic reticulum] + KLMA_10311_OG_M1_M8 [endoplasmic reticulum] => H+[endoplasmic reticulum] + GDP [endoplasmic reticulum] + phosphate [endoplasmic reticulum] + KLMA_10311_OG_M1_M8_COP_coated [endoplasmic reticulum] | several | - | - | -
KLMA_10311_OG_M1_M8_COPII_common_ERGLA_Sec12p_Sar1p_Sec23p_Sec24p_Erv29p COPII formation | KLMA_10311_OG_M1_M8_COP_coated [endoplasmic reticulum] => KLMA 10311 OG M1 M8 COP coated [cytoplasm] | several | - | - | -
KLMA_10311_OG_M1_M8_COPII_common_ERGLA_Ypt1p_Uso1p_bug1p_Bet3p_Bet5p_Trs20p_Trs23p_Trs31p_Trs33p COPII fusion | H2O [cytoplasm] + GTP [cytoplasm] + KLMA 10311 OG M1 M8 COP coated [cytoplasm] => H+ [cytoplasm] + phosphate [cytoplasm] + GDP [cytoplasm] + KLMA 10311 OG M1 M8[Golgi] [Golgi] | several | - | - | -
KLMA 10311 OG M1 M9 ERAD misfold sec Kar2p complex | 13 H2O[endoplasmic reticulum] + 13 ATP [endoplasmic reticulum] + KLMA_10311_OG_M1_M9 [endoplasmic reticulum] => 13 H+[endoplasmic reticulum] + 13 phosphate [endoplasmic reticulum] + 13 ADP [endoplasmic reticulum] + KLMA_10311_OG_M1_M9_misf [endoplasmic reticulum] | several | - | - | -

Subsystem: Transport